Organism: Homo sapiens
Category: Metabolite Pathway / Metabolic

Summary
A triglyceride (TG, triacylglycerol, TAG, or triacylglyceride) is an ester derived from glycerol and three fatty acids. Triglycerides are the main constituents of body fat in humans and other animals, as well as vegetable fat. They are also present in the blood to enable the bidirectional transference of adipose fat and blood glucose from the liver, and are a major component of human skin oils. (Wikipedia) De novo biosynthesis of triglycerides is also known as the phosphatidic acid pathway, and it is mainly associated with the liver and adipose tissue. All membrane-localized enzymes are coloured dark green in the image. First, dihydroxyacetone phosphate (or glycerone phosphate) from glycolysis is used by the cytosolic enzyme glycerol-3-phosphate dehydrogenase [NAD(+)] to synthesize sn-glycerol 3-phosphate. Second, the mitochondrial outer membrane enzyme glycerol-3-phosphate acyltransferase esterifies an acyl-group to the sn-1 position of sn-glycerol 3-phosphate to form 1-acyl-sn-glycerol 3-phosphate (lysophosphatidic acid or LPA). The next three steps are localized to the endoplasmic reticulum membrane. The enzyme 1-acyl-sn-glycerol-3-phosphate acyltransferase converts LPA into phosphatidic acid (1,2-diacyl-sn-glycerol 3-phosphate) by esterifying an acyl-group to the sn-2 position of the glycerol backbone. Next, magnesium-dependent phosphatidate phosphatase catalyzes the conversion of phosphatidic acid into diacylglycerol. Last, the enzyme diacylglycerol O-acyltransferase synthesizes triacylglycerol from diacylglycerol and a fatty acyl-CoA.

Steps
1. NADH + Dihydroxyacetone phosphate + Hydrogen Ion => NAD + Glycerol 3-phosphate; catalyst: Glycerol-3-phosphate dehydrogenase [NAD(+)], cytoplasmic (GPD1)
2. Isoheneicosanoyl-CoA + Glycerol 3-phosphate => Coenzyme A + LPA(i-21:0/0:0); catalyst: Glycerol-3-phosphate acyltransferase 1, mitochondrial (GPAM)
3. LPA(i-21:0/0:0) + Isodocosanoyl-CoA => Coenzyme A + PA(i-21:0/i-22:0); catalyst: 1-acyl-sn-glycerol-3-phosphate acyltransferase alpha (AGPAT1)
4. Water + PA(i-21:0/i-22:0) => DG(i-21:0/i-22:0/0:0) + Phosphate; catalyst: Phosphatidate phosphatase LPIN1 (LPIN1)
5. DG(i-21:0/i-22:0/0:0) + Stearoyl-CoA => Coenzyme A + TG(i-21:0/i-22:0/18:0); catalyst: Diacylglycerol O-acyltransferase 1 (DGAT1)

Linked pathways
Glycolysis via Dihydroxyacetone phosphate

Proteins
Glycerol-3-phosphate acyltransferase 1, mitochondrial (GPAM, Q9HCL2); Glycerol-3-phosphate dehydrogenase [NAD(+)], cytoplasmic (GPD1, P21695); 1-acyl-sn-glycerol-3-phosphate acyltransferase alpha (AGPAT1, Q99943); Diacylglycerol O-acyltransferase 1 (DGAT1, O75907); Phosphatidate phosphatase LPIN1 (LPIN1, Q14693)

Metabolites
Coenzyme A; DG(i-21:0/i-22:0/0:0); Dihydroxyacetone phosphate; Glycerol 3-phosphate; Hydrogen Ion; Isodocosanoyl-CoA; Isoheneicosanoyl-CoA; LPA(i-21:0/0:0); NAD; NADH; PA(i-21:0/i-22:0); Phosphate; Stearoyl-CoA; TG(i-21:0/i-22:0/18:0); Water

References
PMID 18238778, PMID 21873652, PMID 16214399, PMID 8944226, PMID 24549054, PMID 7772607, PMID 14702039, PMID 17974005

Pathway: De Novo Triacylglycerol Biosynthesis TG(i-21:0/i-22:0/18:0) (SMP0041528, PW042432)